One subsystem of AGORA2 Streptococcus agalactiae GB00864, a genome-scale metabolic model of Streptococcus agalactiae GB00864, version 2.01: 8 reactions and 8 genes.

- L-alanine ⇌ D-alanine in the cytosol. Alanine Racemase (EC 5.1.1.1), encoded by 1154931.3.288.peg.
- 2 D-alanine + ATP → ADP + D-Alanyl-D-alanine + proton + hydrogenphosphate in the cytosol. D-alanine--D-alanine ligase (EC 6.3.2.4), no gene assigned.
- N-acetyl-L-aspartate(2-) + Water → Acetate + L-aspartate in the cytosol. N-Acetyl-L-Aspartate Amidohydrolase (EC 3.5.1.15), encoded by SAG0340_RS119310.
- L-aspartate + ATP + L-citrulline ⇌ AMP + N(omega)-(L-Arginino)succinate + proton + Diphosphate in the cytosol. argininosuccinate synthase, reversible (EC 6.3.4.5), encoded by 1154931.3.1250_23.peg.
- N(omega)-(L-Arginino)succinate ⇌ L-arginine + Fumarate in the cytosol. Argininosuccinate Lyase (EC 4.3.2.1), encoded by 1154931.3.1249_26.peg or 1154931.3.1358_25.peg.
- L-aspartate + ATP + Ammonium → AMP + L-asparagine + proton + Diphosphate in the cytosol. asparagine synthetase (EC 6.3.1.1), encoded by 1154931.3.450.peg.
- L-asparagine + Water → L-aspartate + Ammonium in the cytosol. L-Asparagine Amidohydrolase / Cyanoamino Acid Metabolism / Nitrogen Metabolism Ec:3.5.1.1 Ec:3.5.1.38, encoded by 1154931.3.293_15.peg.
- 2-Oxoglutarate + L-aspartate ⇌ L-glutamate + Oxaloacetate in the cytosol. Aspartate Transaminase (EC 2.6.1.1), encoded by 1154931.3.493.peg.

Genes: 1154931.3.288.peg, 1154931.3.1249_26.peg, 1154931.3.1358_25.peg, 1154931.3.1250_23.peg, 1154931.3.450.peg, 1154931.3.493.peg, SAG0340_RS119310, 1154931.3.293_15.peg

Subsystem: Alanine and aspartate metabolism